Gut microbiome atlas model msp_0287: Benzoate degradation
Organism: Alistipes ihumii (metagenomic species pangenome msp_0287)
4 reactions.
The model file names no subsystems; reactions are grouped by the subsystem or pathway that their identifiers have in BiGG, VMH, KEGG or MetaCyc, so a group may be only a fragment of its pathway.

1. 4-Carboxymuconolactone carboxy-lyase, EC 4.1.1.44
   H+ + 4-Carboxymuconolactone <-> CO2 + 3-oxoadipate-enol-lactone  (cytosol)

2. 4-Carboxymethylbut-3-en-4-olide enol-lactonohydrolase, EC 3.1.1.24
   H2O + 3-oxoadipate-enol-lactone -> H+ + 3-Oxoadipate  (cytosol)

3. 2-Hydroxy-2-hydropyrone-4,6-dicarboxylate:NAD+ 6-oxidoreductase, EC 1.2.1.45
   NAD + 2-Hydroxy-2-hydropyrone-4,6-dicarboxylate -> NADH + H+ + 2-Pyrone-4,6-dicarboxylate  (cytosol)

4. 2-Hydroxy-2-hydropyrone-4,6-dicarboxylate:NADP+ 6-oxidoreductase, EC 1.2.1.45
   NADP + 2-Hydroxy-2-hydropyrone-4,6-dicarboxylate <-> NADPH + H+ + 2-Pyrone-4,6-dicarboxylate  (cytosol)